One subsystem of Bacillus_sp._bc15 (ranjanpornl/smetana_tests), a genome-scale metabolic model of Bacillus sp. bc15: 4 reactions.
The model file names no subsystems; reactions are grouped by the subsystem or pathway that their identifiers have in BiGG, VMH, KEGG or MetaCyc, so a group may be only a fragment of its pathway.

1. CMCBTFL
   Carboxymycobactin T (R=8 carbon, final carbon is carboxyl group) [cytosol] + Iron (Fe3+) [extracellular space] → Iron(III) chelated carboxymycobactin T (R=8 carbon, final carbon is carboxyl group) [cytosol]

2. MYCTR
   2 Mycothiol (reduced) + Nicotinamide adenine dinucleotide phosphate ⇌ H+ + Mycothiol (oxidized - dimer) + Nicotinamide adenine dinucleotide phosphate - reduced  (cytosol)

3. MYCTR2
   Oxidized glutathione + 2 Mycothiol (reduced) → 2 Reduced glutathione + Mycothiol (oxidized - dimer)  (cytosol)

4. MNXR84814
   6 Reduced ferredoxin + 8 H+ + Sulfite → 6 Oxidized ferredoxin + 3 H2O + Hydrogen sulfide  (cytosol)

Subsystem: Redox Metabolism